Path2Models BMID000000142757: Biotin metabolism
Organism: Rickettsia prowazekii str. NMRC Madrid E
10 reactions and 5 genes.
The model assigns no subsystems; reactions are grouped by the KEGG pathway of their KEGG reaction, so a group may be only a fragment of its pathway. Arrows are two-way because the pipeline did not curate directions.

reaction | equation | compartment | EC | gene rule | PMID
MNXR48741_i: Biotinyl-5'-AMP:apo-[carboxylase] ligase (AMP-forming) | H(+) + AMP + Holo-[carboxylase] <-> biotinyl-5'-AMP + Apo-[carboxylase] | intracellular | 6.3.4.10, 6.3.4.11, 6.3.4.15, 6.3.4.9 | H374_5350 | -
MNXR934_i: biotin:CoA ligase (AMP-forming) | H(+) + ATP + biotin <-> diphosphate(3-) + biotinyl-5'-AMP | intracellular | 6.2.1.11, 6.3.4.10, 6.3.4.11, 6.3.4.15, 6.3.4.9 | H374_5350 | -
MNXR61368_i: 3-hydroxyglutaryl-[acp]-methyl-ester:NADP+ oxidoreductase | H(+) + NADPH + 3-Ketoglutaryl-[acp] methyl ester <-> NADP(+) + 3-Hydroxyglutaryl-[acp] methyl ester | intracellular | 1.1.1.100 | H374_2840 | -
MNXR61369_i: 3-hydroxyglutaryl-[acp]-methyl-ester hydro-lyase | H2O + Enoylglutaryl-[acp] methyl ester <-> 3-Hydroxyglutaryl-[acp] methyl ester | intracellular | 4.2.1.59 | H374_1480 | -
MNXR61370_i: glutaryl-[acp]-methyl-ester:NADP+ oxidoreductase | H(+) + NADPH + Enoylglutaryl-[acp] methyl ester <-> NADP(+) + Glutaryl-[acp] methyl ester | intracellular | 1.3.1.10 | H374_7100 | -
MNXR61371_i: glutaryl-[acp]-methyl-ester:malonyl-[acyl-carrier protein] C-acyltransferase (decarboxylating) | CO(2) + holo-[acyl-carrier protein] + 3-Ketopimeloyl-[acp] methyl ester <-> carboxyacetyl-[acyl-carrier protein] + Glutaryl-[acp] methyl ester | intracellular | 2.3.1.179, 2.3.1.41 | H374_2820 | -
MNXR61367_i: malonyl-[acyl-carrier protein]-methyl-ester:malonyl-[acyl-carrier protein] C-acyltransferase | CO(2) + holo-[acyl-carrier protein] + 3-Ketoglutaryl-[acp] methyl ester <-> carboxyacetyl-[acyl-carrier protein] + Malonyl-[acp] methyl ester | intracellular | 2.3.1.179, 2.3.1.41 | H374_2820 | -
MNXR61372_i: 3-hydroxypimeloyl-[acp]-methyl-ester:NADP+ oxidoreductase | H(+) + NADPH + 3-Ketopimeloyl-[acp] methyl ester <-> NADP(+) + 3-Hydroxypimeloyl-[acp] methyl ester | intracellular | 1.1.1.100 | H374_2840 | -
MNXR61373_i: 3-hydroxypimeloyl-[acp]-methyl-ester hydro-lyase | H2O + Enoylpimeloyl-[acp] methyl ester <-> 3-Hydroxypimeloyl-[acp] methyl ester | intracellular | 4.2.1.59 | H374_1480 | -
MNXR61374_i: pimelyl-[acyl-carrier protein]-methyl-ester:NADP+ oxidoreductase | H(+) + NADPH + Enoylpimeloyl-[acp] methyl ester <-> Pimelyl-[acyl-carrier protein] methyl ester + NADP(+) | intracellular | 1.3.1.10 | H374_7100 | -